Biosynthesis of various antibiotics - Staphylococcus aureus M1 (MRSA)
KEGG pathway saum00998
Organism: Staphylococcus aureus M1 (MRSA) (Prokaryotes > Bacteria > Bacilli > Staphylococcus)
The steps and any description are KEGG's general ones. This genome's genes are matched to them by orthology.
Class: Metabolism > Biosynthesis of other secondary metabolites

Reactions
* Anthraniloyl-CoA => 2-Methylquinolin-4-ol. Anthraniloyl-CoA + 2 Malonyl-CoA <=> 2-Methylquinolin-4-ol + 3 CO2 + 3 CoA (R12049, EC 2.3.1.-). Catalysed by acyl carrier protein: BN843_11400.
* O-Phospho-L-serine => N-[(2S)-2-Amino-2-carboxyethyl]-L-glutamate. O-Phospho-L-serine + L-Glutamate <=> N-[(2S)-2-Amino-2-carboxyethyl]-L-glutamate + Orthophosphate (R11705, EC 2.5.1.140). Catalysed by N-(2-amino-2-carboxyethyl)-L-glutamate synthase: BN843_1180.
* N-[(2S)-2-Amino-2-carboxyethyl]-L-glutamate => L-2,3-Diaminopropanoate. N-[(2S)-2-Amino-2-carboxyethyl]-L-glutamate + NAD+ + H2O <=> 2-Oxoglutarate + L-2,3-Diaminopropanoate + NADH + H+ (R11655, EC 1.5.1.51). Catalysed by N-[(2S)-2-amino-2-carboxyethyl]-L-glutamate dehydrogenase: BN843_1190.

Compounds on the reference map, across all species
ATP; Pyruvate; Acetyl-CoA; L-Glutamate; 2-Oxoglutarate; Oxaloacetate; L-Aspartate; FMN; L-Arginine; L-Serine; Phosphoenolpyruvate; L-Ornithine; L-Tyrosine; Malonyl-CoA; D-Fructose 6-phosphate; Nitrite; D-Glucose 6-phosphate; Anthranilate; Isopentenyl diphosphate; 3-Phospho-D-glycerate; Chorismate; Prephenate; D-Erythrose 4-phosphate; Geranylgeranyl diphosphate; L-Aspartate 4-semialdehyde; trans,trans-Farnesyl diphosphate; O-Acetyl-L-serine; O-Phospho-L-serine; 3-(4-Hydroxyphenyl)pyruvate; Puromycin; Pentalenene; Anthraniloyl-CoA; 3-Phosphonopyruvate; Phosphonoacetaldehyde; L-2,3-Diaminopropanoate; N(omega)-Hydroxyarginine; 2-Hydroxyethylphosphonate; (S)-2-Hydroxypropylphosphonate; Fosfomycin; 3'-Keto-3'-deoxy-ATP; 3'-Keto-3'-deoxy-AMP; 3'-Amino-3'-deoxy-AMP; N6,N6,O-Tridemethylpuromycin-5'-phosphate; N-Acetyl-N6,N6,O-tridemethylpuromycin-5'-phosphate; N-Acetyl-N6,O-didemethylpuromycin-5'-phosphate; N-Acetyl-O-demethylpuromycin-5'-phosphate; N-Acetyl-O-demethylpuromycin; N-Acetylpuromycin; Hydroxyurea; Cycloserine; Fumagillin; Aurachin D; 3-Amino-4-hydroxybenzoate; Kanosamine; Kanosamine 6-phosphate; Terpentetriene; Terpentedienyl diphosphate; Pentalen-13-al; Pentalenolactone F; Pentalenolactone D; 1-Deoxy-11-oxopentalenate; Neopentalenolactone D; 1-Deoxy-11beta-hydroxypentalenate; 1-Deoxypentalenate; Pentalenate; Pentalenolactone; O-Ureido-L-serine; O-Ureido-D-serine; 3-Dehydro-D-glucose 6-phosphate; L-Dihydroanticapsin; L-Anticapsin; Bacilysin; 3-[(4R)-4-Hydroxycyclohexa-1,5-dien-1-yl]-2-oxopropanoate; N3-Fumaroyl-L-2,3-diaminopropanoate; Dapdiamide A; Dapdiamide B; Dapdiamide C; 3-{[(2E)-4-Amino-4-oxobut-2-enoyl]amino}-L-alanine; 3-[(1E,4R)-4-Hydroxycyclohex-2-en-1-ylidene]-2-oxopropanoate; (3E)-3-[(1R,5R,6S)-5-Hydroxy-7-oxabicyclo[4.1.0]heptan-2-ylidene]-2-oxopropanoate; 3-[(1R,2S,5R,6S)-5-Hydroxy-7-oxabicyclo[4.1.0]heptan-2-yl]-2-oxopropanoate; Terpentecin; Aurachin B; 4-Hydroxy-2-methyl-3-oxo-4-[(2E,6E)-farnesyl]-3,4-dihydroquinoline 1-oxide; Aurachin C; N-[(2S)-2-Amino-2-carboxyethyl]-L-glutamate; 8-Amino-8-demethylriboflavin; Roseoflavin; 8-Demethyl-8-(methylamino)riboflavin; 8-Demethyl-8-formylriboflavin 5'-phosphate; 8-Carboxy-8-demethylriboflavin 5'-phosphate; 8-Amino-8-demethylriboflavin 5'-phosphate; 2-Methylquinolin-4-ol; Aurachin B epoxide; Aurachin A; Cytidine 5'-{[hydroxy(2-hydroxyethyl)phosphonoyl]phosphate}; Cytidine 5'-({hydroxy[(S)-2-hydroxypropyl]phosphonoyl}phosphate); (2S)-2-Nitrobutanedioate; Cremeomycin; 3-Amino-2-hydroxy-4-methoxybenzoate; 3-Amino-2,4-dihydroxybenzoate; (+)-exo-beta-Bergamotene; Fumagillol; 5-Dehydrofumagillol; 5-Dehydro-6-demethoxyfumagillol; 5-Dehydro-6-demethoxy-6-hydroxyfumagillol; Prefumagillin; Dodecapentaenoyl-[acyl-carrier protein]

Related pathways
* Glycolysis / Gluconeogenesis; Citrate cycle (TCA cycle); Pentose phosphate pathway; Arginine biosynthesis; Alanine, aspartate and glutamate metabolism; Glycine, serine and threonine metabolism; Phenylalanine, tyrosine and tryptophan biosynthesis; Terpenoid backbone biosynthesis
